Cationic antimicrobial peptide (CAMP) resistance - Streptococcus pyogenes MGAS10394 (serotype M6)
KEGG pathway spa01503
Organism: Streptococcus pyogenes MGAS10394 (serotype M6) (Prokaryotes > Bacteria > Bacilli > Streptococcus)
Genes are placed on KEGG's reference pathway by orthology. The organism may not use every step.
Class: Human Diseases > Drug resistance: antimicrobial

Interactions and regulation (reference wiring, genes placed by orthology):
- M6_Spy1040 [dltD] binds M6_Spy1042 [dltB].
- M6_Spy1735 [speB] inhibits LL-37.
- M6_Spy1041 [dltC] binds D-Alanine.

Genes:
- M6_Spy1885: Protease Do [K04771; EC 3.4.21.107]
- M6_Spy0395: Peptidyl-prolyl cis-trans isomerase [K03767; EC 5.2.1.8]
- M6_Spy1043: D-alanine-activating enzyme [K03367; EC 6.1.1.13]
- M6_Spy1042: DltB [K03739]
- M6_Spy1041: D-alanyl carrier protein [K14188; EC 6.1.1.13]
- M6_Spy1040: DltD precursor [K03740]
- M6_Spy1735: Streptopain precursor [K01364; EC 3.4.22.10]
